One subsystem of Lactobacillus plantarum strain RI-123 (Tjmoutinho/Lactobacillus), a genome-scale metabolic model of Lactiplantibacillus plantarum: 21 reactions and 30 genes.
The model file names no subsystems; reactions are grouped by the subsystem or pathway that their identifiers have in BiGG, VMH, KEGG or MetaCyc, so a group may be only a fragment of its pathway.

1. ATP:L-aspartate 4-phosphotransferase, EC 2.7.2.4
   ATP + L-Aspartate <-> ADP + 4-Phospho-L-aspartate  (cytosol)
   Genes: (1590_._368_._peg_._2388 or 1590_._368_._peg_._274) or 1590_._368_._peg_._3100

2. L-Aspartate-4-semialdehyde:NADP+ oxidoreductase (phosphorylating), EC 1.2.1.11
   NADPH + H+ + 4-Phospho-L-aspartate -> NADP + Phosphate + L-Aspartate4-semialdehyde  (cytosol)
   Genes: 1590_._368_._peg_._2186 or 1590_._368_._peg_._2186

3. L-Homoserine:NAD+ oxidoreductase, EC 1.1.1.3
   NAD + L-Homoserine <-> NADH + H+ + L-Aspartate4-semialdehyde  (cytosol)
   Genes: (1590_._368_._peg_._1385 or 1590_._368_._peg_._2463) or (1590_._368_._peg_._1385 or 1590_._368_._peg_._2463)

4. L-Homoserine:NADP+ oxidoreductase, EC 1.1.1.3
   NADP + L-Homoserine <-> NADPH + H+ + L-Aspartate4-semialdehyde  (cytosol)
   Genes: (1590_._368_._peg_._1385 or 1590_._368_._peg_._2463) or (1590_._368_._peg_._1385 or 1590_._368_._peg_._2463)

5. ATP:(R)-glycerate 3-phosphotransferase, EC 2.7.1.31
   ATP + Glycerate <-> ADP + H+ + 3-Phosphoglycerate  (cytosol)
   Genes: 1590_._368_._peg_._2681

6. 3-Phospho-D-glycerate:NAD+ 2-oxidoreductase, EC 1.1.1.95
   NAD + 3-Phosphoglycerate <-> NADH + H+ + 3-Phosphonooxypyruvate  (cytosol)
   Genes: 1590_._368_._peg_._1294 or 1590_._368_._peg_._2343 or 1590_._368_._peg_._620

7. 3-Phosphoserine:2-oxoglutarate aminotransferase, EC 2.6.1.52
   2-Oxoglutarate + phosphoserine <-> L-Glutamate + 3-Phosphonooxypyruvate  (cytosol)
   Genes: 1590_._368_._peg_._1295

8. D-Glycerate:NADP+ 2-oxidoreductase, EC 1.1.1.79, 1.1.1.81
   NADP + Glycerate <-> NADPH + H+ + Hydroxypyruvate  (cytosol)
   Genes: 1590_._368_._peg_._101 or 1590_._368_._peg_._101

9. D-Glycerate:NAD+ 2-oxidoreductase, EC 1.1.1.26, 1.1.1.29, 1.1.1.81
   NAD + Glycerate <-> NADH + H+ + Hydroxypyruvate  (cytosol)
   Genes: 1590_._368_._peg_._101 or 1590_._368_._peg_._101 or 1590_._368_._peg_._101

10. ATP:L-homoserine O-phosphotransferase, EC 2.7.1.39
   ATP + L-Homoserine <-> ADP + H+ + O-Phospho-L-homoserine  (cytosol)
   Genes: 1590_._368_._peg_._1384

11. O-phospho-L-homoserine phosphate-lyase (adding water;L-threonine-forming), EC 4.2.3.1, 4.2.99.2
   H2O + O-Phospho-L-homoserine -> Phosphate + L-Threonine  (cytosol)
   Genes: 1590_._368_._peg_._648

12. L-Arginine:glycine amidinotransferase, EC 2.1.4.1
   Glycine + L-Arginine <-> Ornithine + Glycocyamine  (cytosol)
   Genes: 1590_._368_._peg_._1645 or 1590_._368_._peg_._2211

13. rxn12191, EC 1.1.1.-, 1.1.1.1
   NADP + Choline <-> NADPH + H+ + Betaine aldehyde  (cytosol)
   Genes: 1590_._368_._peg_._1258 or 1590_._368_._peg_._2086 or 1590_._368_._peg_._376 or 1590_._368_._peg_._783 or 1590_._368_._peg_._958

14. choline dehydrogenase, EC 1.1.1.1
   NAD + Choline <-> NADH + H+ + Betaine aldehyde  (cytosol)
   Genes: 1590_._368_._peg_._1258 or 1590_._368_._peg_._2086 or 1590_._368_._peg_._376 or 1590_._368_._peg_._783 or 1590_._368_._peg_._958

15. L-cystathionine cysteine-lyase (deaminating; 2-oxobutanoate-forming), EC 4.4.1.1
   H2O + Cystathionine -> NH3 + L-Cysteine + 2-Oxobutyrate  (cytosol)
   Genes: 1590_._368_._peg_._2153

16. L-serine hydro-lyase (adding hydrogen sulfide, L-cysteine-forming), EC 4.2.1.22
   L-Serine + H+ + H2S <-> H2O + L-Cysteine  (cytosol)
   Genes: 1590_._368_._peg_._2152

17. D-serine ammonia-lyase, EC 4.3.1.18
   D-Serine -> NH3 + Pyruvate  (cytosol)
   Genes: 1590_._368_._peg_._632

18. L-serine ammonia-lyase, EC 4.2.1.13, 4.3.1.17, 4.3.1.19
   L-Serine -> NH3 + Pyruvate  (cytosol)
   Genes: 1590_._368_._peg_._3125 and 1590_._368_._peg_._3126

19. 5,10-Methylenetetrahydrofolate:glycine hydroxymethyltransferase, EC 2.1.2.1
   H2O + Glycine + 5-10-Methylenetetrahydrofolate <-> L-Serine + Tetrahydrofolate  (cytosol)
   Genes: 1590_._368_._peg_._2286

20. L-serine hydro-lyase [adding 1-C-(indol-3-yl)glycerol 3-phosphate; L-tryptophan and glyceraldehyde-3-phosphate-forming], EC 4.2.1.20
   L-Serine + Indoleglycerol phosphate -> H2O + L-Tryptophan + Glyceraldehyde3-phosphate  (cytosol)
   Genes: 1590_._368_._peg_._369 and 1590_._368_._peg_._370

21. S-aminomethyldihydrolipoylprotein:(6S)-tetrahydrofolate aminomethyltransferase (ammonia-forming), EC 2.1.2.10
   Tetrahydrofolate + S-Aminomethyldihydrolipoylprotein -> NH3 + 5-10-Methylenetetrahydrofolate + Dihydrolipolprotein  (cytosol)
   Genes: 1590_._368_._peg_._682

Subsystem: Glycine, serine and threonine metabolism